# Biosynthesis of cofactors - Piscinibacter gummiphilus (part 2 of 2)
KEGG pathway rgu01240
Organism: Piscinibacter gummiphilus (Prokaryotes > Bacteria > Betaproteobacteria > Piscinibacter)
The steps and any description are KEGG's general ones. This genome's genes are matched to them by orthology.

Pimeloyl-ACP biosynthesis, BioC-BioH pathway, malonyl-ACP => pimeloyl-ACP (module M00572, partly present):
(1) Malonyl-[acyl-carrier protein] => Malonyl-[acp] methyl ester. S-Adenosyl-L-methionine + Malonyl-[acyl-carrier protein] <=> S-Adenosyl-L-homocysteine + Malonyl-[acp] methyl ester (R09543, EC 2.1.1.197). Catalysed by malonyl-CoA O-methyltransferase: A4W93_23775.
(2) Malonyl-[acp] methyl ester => 3-Ketoglutaryl-[acp] methyl ester. Malonyl-[acp] methyl ester + Malonyl-[acyl-carrier protein] <=> 3-Ketoglutaryl-[acp] methyl ester + CO2 + Acyl-carrier protein (R10115, EC 2.3.1.179, 2.3.1.41). Catalysed by 3-oxoacyl-[acyl-carrier-protein] synthase I: A4W93_12560, A4W93_12595, A4W93_25770; 3-oxoacyl-[acyl-carrier-protein] synthase II: A4W93_23375, A4W93_25755.
(3) 3-Ketoglutaryl-[acp] methyl ester => 3-Hydroxyglutaryl-[acp] methyl ester. 3-Ketoglutaryl-[acp] methyl ester + NADPH + H+ <=> 3-Hydroxyglutaryl-[acp] methyl ester + NADP+ (R10116, EC 1.1.1.100). Catalysed by 3-oxoacyl-[acyl-carrier protein] reductase: A4W93_01905, A4W93_17675, A4W93_19340, fabG (A4W93_23385), A4W93_25370, fabG (A4W93_25760).
(4) 3-Hydroxyglutaryl-[acp] methyl ester => Enoylglutaryl-[acp] methyl ester. 3-Hydroxyglutaryl-[acp] methyl ester <=> Enoylglutaryl-[acp] methyl ester + H2O (R10117, EC 4.2.1.59). Catalysed by 3-hydroxyacyl-[acyl-carrier-protein] dehydratase: A4W93_13030.
(5) Enoylglutaryl-[acp] methyl ester => Glutaryl-[acp] methyl ester. Enoylglutaryl-[acp] methyl ester + NADPH + H+ <=> Glutaryl-[acp] methyl ester + NADP+ (R10118, EC 1.3.1.10). Catalysed by enoyl-[acyl-carrier protein] reductase I: A4W93_10190, A4W93_10335.
(6) Glutaryl-[acp] methyl ester => 3-Ketopimeloyl-[acp] methyl ester. Glutaryl-[acp] methyl ester + Malonyl-[acyl-carrier protein] <=> 3-Ketopimeloyl-[acp] methyl ester + CO2 + Acyl-carrier protein (R10119, EC 2.3.1.179, 2.3.1.41). Catalysed by 3-oxoacyl-[acyl-carrier-protein] synthase I: A4W93_12560, A4W93_12595, A4W93_25770; 3-oxoacyl-[acyl-carrier-protein] synthase II: A4W93_23375, A4W93_25755.
(7) 3-Ketopimeloyl-[acp] methyl ester => 3-Hydroxypimeloyl-[acp] methyl ester. 3-Ketopimeloyl-[acp] methyl ester + NADPH + H+ <=> 3-Hydroxypimeloyl-[acp] methyl ester + NADP+ (R10120, EC 1.1.1.100). Catalysed by 3-oxoacyl-[acyl-carrier protein] reductase: A4W93_01905, A4W93_17675, A4W93_19340, fabG, A4W93_25370.
(8) 3-Hydroxypimeloyl-[acp] methyl ester => Enoylpimeloyl-[acp] methyl ester. 3-Hydroxypimeloyl-[acp] methyl ester <=> Enoylpimeloyl-[acp] methyl ester + H2O (R10121, EC 4.2.1.59). Catalysed by 3-hydroxyacyl-[acyl-carrier-protein] dehydratase: A4W93_13030.
(9) Enoylpimeloyl-[acp] methyl ester => Pimeloyl-[acyl-carrier protein] methyl ester. Enoylpimeloyl-[acp] methyl ester + NADPH + H+ <=> Pimeloyl-[acyl-carrier protein] methyl ester + NADP+ (R10122, EC 1.3.1.10). Catalysed by enoyl-[acyl-carrier protein] reductase I: A4W93_10190, A4W93_10335.
(10) Pimeloyl-[acyl-carrier protein] methyl ester => Pimeloyl-[acyl-carrier protein]. Reaction R09725. No gene is listed for this step.

Ubiquinone biosynthesis, prokaryotes, chorismate (+ polyprenyl-PP) => ubiquinol (module M00117, partly present):
(1) Chorismate <=> 4-Hydroxybenzoate. Reaction R01302. No gene is listed for this step.
(2) 4-Hydroxybenzoate + all-trans-Polyprenyl diphosphate => 4-Hydroxy-3-polyprenylbenzoate. all-trans-Polyprenyl diphosphate + 4-Hydroxybenzoate <=> 4-Hydroxy-3-polyprenylbenzoate + Diphosphate (R05000, EC 2.5.1.39). Catalysed by 4-hydroxybenzoate polyprenyltransferase: A4W93_28150.
(3) 4-Hydroxy-3-polyprenylbenzoate => 2-Polyprenylphenol. 2-Polyprenylphenol + CO2 <=> 4-Hydroxy-3-polyprenylbenzoate (R04985, EC 4.1.1.98). Catalysed by flavin prenyltransferase: A4W93_24415.
(4) 2-Polyprenylphenol => 2-Polyprenyl-6-hydroxyphenol. Reaction R08768. No gene is listed for this step.
(5) 2-Polyprenyl-6-hydroxyphenol => 2-Polyprenyl-6-methoxyphenol. 2-Polyprenyl-6-hydroxyphenol + S-Adenosyl-L-methionine <=> 2-Polyprenyl-6-methoxyphenol + S-Adenosyl-L-homocysteine (R08769, EC 2.1.1.222). Catalysed by 2-polyprenyl-6-hydroxyphenyl methylase / 3-demethylubiquinone-9 3-methyltransferase: A4W93_08220.
(6) 2-Polyprenyl-6-methoxyphenol => 2-Methoxy-6-all-trans-polyprenyl-1,4-benzoquinol. 2-Polyprenyl-6-methoxyphenol + Oxygen <=> 2-Methoxy-6-all-trans-polyprenyl-1,4-benzoquinol + H2O (R12658, EC 1.14.13.-). Catalysed by 2-octaprenyl-6-methoxyphenol hydroxylase: A4W93_26530.
(7) 2-Methoxy-6-all-trans-polyprenyl-1,4-benzoquinol => 5-Methoxy-2-methyl-3-(all-trans-polyprenyl)benzene-1,4-diol. S-Adenosyl-L-methionine + 2-Methoxy-6-all-trans-polyprenyl-1,4-benzoquinol <=> S-Adenosyl-L-homocysteine + 5-Methoxy-2-methyl-3-(all-trans-polyprenyl)benzene-1,4-diol (R09737, EC 2.1.1.201). Catalysed by demethylmenaquinone methyltransferase / 2-methoxy-6-polyprenyl-1,4-benzoquinol methylase: A4W93_21360.
(8) 5-Methoxy-2-methyl-3-(all-trans-polyprenyl)benzene-1,4-diol => 3-Demethylubiquinol. 5-Methoxy-2-methyl-3-(all-trans-polyprenyl)benzene-1,4-diol + Reduced acceptor + Oxygen <=> 3-Demethylubiquinol + Acceptor + H2O (R12067, EC 1.14.99.60). Catalysed by 3-demethoxyubiquinol 3-hydroxylase: A4W93_05675, A4W93_18995.
(9) 3-Demethylubiquinol => Ubiquinol. S-Adenosyl-L-methionine + 3-Demethylubiquinol <=> S-Adenosyl-L-homocysteine + Ubiquinol (R12657, EC 2.1.1.64). Catalysed by 2-polyprenyl-6-hydroxyphenyl methylase / 3-demethylubiquinone-9 3-methyltransferase: A4W93_08220.

De novo pyrimidine biosynthesis, glutamine (+ PRPP) => UMP (module M00051, partly present):
(1) L-Glutamine => Carbamoyl phosphate. 2 ATP + L-Glutamine + HCO3- + H2O <=> 2 ADP + Orthophosphate + L-Glutamate + Carbamoyl phosphate (R00575, EC 6.3.5.5). Catalysed by carbamoyl-phosphate synthase large subunit: carB (A4W93_16285); carbamoyl-phosphate synthase small subunit: A4W93_16290.
(2) Carbamoyl phosphate => N-Carbamoyl-L-aspartate. Carbamoyl phosphate + L-Aspartate <=> Orthophosphate + N-Carbamoyl-L-aspartate (R01397, EC 2.1.3.2). Catalysed by aspartate carbamoyltransferase catalytic subunit: pyrB (A4W93_23875).
(3) N-Carbamoyl-L-aspartate => (S)-Dihydroorotate. (S)-Dihydroorotate + H2O <=> N-Carbamoyl-L-aspartate (R01993, EC 3.5.2.3). Catalysed by dihydroorotase: A4W93_05970, A4W93_23870.
(4) (S)-Dihydroorotate => Orotate. (S)-Dihydroorotate + Quinone <=> Orotate + Hydroquinone (R01868, EC 1.3.5.2). Catalysed by dihydroorotate dehydrogenase: A4W93_16585.
(5) Orotate + 5-Phospho-alpha-D-ribose 1-diphosphate => Orotidine 5'-phosphate. Orotidine 5'-phosphate + Diphosphate <=> Orotate + 5-Phospho-alpha-D-ribose 1-diphosphate (R01870, EC 2.4.2.10). Catalysed by orotate phosphoribosyltransferase: A4W93_01070.
(6) Orotidine 5'-phosphate => UMP. Orotidine 5'-phosphate <=> UMP + CO2 (R00965, EC 4.1.1.23). Catalysed by orotidine-5'-phosphate decarboxylase: A4W93_02250.

Thiamine biosynthesis, prokaryotes, AIR (+ DXP/glycine) => TMP/TPP (module M00895, partly present):
(1) Sulfur-carrier protein => Adenylyl-[sulfur-carrier protein]. Reaction R07459. No gene is listed for this step.
(2) Adenylyl-[sulfur-carrier protein] => Thiocarboxy-[sulfur-carrier protein]. Reaction R07461. No gene is listed for this step.
(3) New starting compound: Glycine => Iminoglycine. Glycine + Oxygen <=> Iminoglycine + Hydrogen peroxide (R07463, EC 1.4.3.19). Catalysed by glycine oxidase: A4W93_26690.
(4) 1-Deoxy-D-xylulose 5-phosphate + Iminoglycine + Thiocarboxy-[sulfur-carrier protein] => 2-[(2R,5Z)-2-Carboxy-4-methylthiazol-5(2H)-ylidene]ethyl phosphate. 1-Deoxy-D-xylulose 5-phosphate + Iminoglycine + Thiocarboxy-[sulfur-carrier protein] <=> 2-[(2R,5Z)-2-Carboxy-4-methylthiazol-5(2H)-ylidene]ethyl phosphate + Sulfur-carrier protein + 2 H2O (R10247, EC 2.8.1.10). Catalysed by thiazole synthase: A4W93_26680.
(5) 2-[(2R,5Z)-2-Carboxy-4-methylthiazol-5(2H)-ylidene]ethyl phosphate => 2-(2-Carboxy-4-methylthiazol-5-yl)ethyl phosphate. Reaction R09977. No gene is listed for this step.
(6) New starting compound: Aminoimidazole ribotide => 4-Amino-2-methyl-5-(phosphooxymethyl)pyrimidine. Aminoimidazole ribotide + S-Adenosyl-L-methionine <=> 4-Amino-2-methyl-5-(phosphooxymethyl)pyrimidine + 5'-Deoxyadenosine + L-Methionine + Formate + CO (R03472, EC 4.1.99.17). Catalysed by phosphomethylpyrimidine synthase: A4W93_26695.
(7) 4-Amino-2-methyl-5-(phosphooxymethyl)pyrimidine => 4-Amino-5-hydroxymethyl-2-methylpyrimidine diphosphate. ATP + 4-Amino-2-methyl-5-(phosphooxymethyl)pyrimidine <=> ADP + 4-Amino-5-hydroxymethyl-2-methylpyrimidine diphosphate (R04509, EC 2.7.4.7). Catalysed by hydroxymethylpyrimidine/phosphomethylpyrimidine kinase: A4W93_23995; hydroxymethylpyrimidine kinase / phosphomethylpyrimidine kinase / thiamine-phosphate diphosphorylase: A4W93_26675.
(8) 4-Amino-5-hydroxymethyl-2-methylpyrimidine diphosphate + 2-(2-Carboxy-4-methylthiazol-5-yl)ethyl phosphate => Thiamin monophosphate. 4-Amino-5-hydroxymethyl-2-methylpyrimidine diphosphate + 2-(2-Carboxy-4-methylthiazol-5-yl)ethyl phosphate <=> Thiamin monophosphate + Diphosphate + CO2 (R10712, EC 2.5.1.3). Catalysed by hydroxymethylpyrimidine kinase / phosphomethylpyrimidine kinase / thiamine-phosphate diphosphorylase: A4W93_26675.
(9) Thiamin monophosphate => Thiamin diphosphate. ATP + Thiamin monophosphate <=> ADP + Thiamin diphosphate (R00617, EC 2.7.4.16). Catalysed by thiamine-monophosphate kinase: A4W93_26745.

Pyridoxal phosphate biosynthesis, erythrose-4P => pyridoxal-P (module M00124, partly present):
(1) D-Erythrose 4-phosphate <=> 4-Phospho-D-erythronate. Reaction R01825. No gene is listed for this step.
(2) 4-Phospho-D-erythronate <=> 2-Oxo-3-hydroxy-4-phosphobutanoate. Reaction R04210. No gene is listed for this step.
(3) 2-Oxo-3-hydroxy-4-phosphobutanoate <=> O-Phospho-4-hydroxy-L-threonine. O-Phospho-4-hydroxy-L-threonine + 2-Oxoglutarate <=> 2-Oxo-3-hydroxy-4-phosphobutanoate + L-Glutamate (R05085, EC 2.6.1.52). Catalysed by phosphoserine aminotransferase: A4W93_08200.
(4) O-Phospho-4-hydroxy-L-threonine => 2-Amino-3-oxo-4-phosphonooxybutyrate. O-Phospho-4-hydroxy-L-threonine + NAD+ <=> 2-Amino-3-oxo-4-phosphonooxybutyrate + NADH + H+ (R05681, EC 1.1.1.262). Catalysed by 4-hydroxythreonine-4-phosphate dehydrogenase: A4W93_21845.
(5) 2-Amino-3-oxo-4-phosphonooxybutyrate => 3-Amino-2-oxopropyl phosphate. 2-Amino-3-oxo-4-phosphonooxybutyrate <=> 3-Amino-2-oxopropyl phosphate + CO2 (R07406, EC 1.1.1.262). Catalysed by 4-hydroxythreonine-4-phosphate dehydrogenase: A4W93_21845.
(6) 3-Amino-2-oxopropyl phosphate => Pyridoxine phosphate. 3-Amino-2-oxopropyl phosphate + 1-Deoxy-D-xylulose 5-phosphate <=> Pyridoxine phosphate + Orthophosphate + 2 H2O (R05838, EC 2.6.99.2). Catalysed by pyridoxine 5-phosphate synthase: A4W93_23315.
(7) Pyridoxine phosphate => Pyridoxal phosphate. Pyridoxine phosphate + Oxygen <=> Hydrogen peroxide + Pyridoxal phosphate (R00278, EC 1.4.3.5). Catalysed by pyridoxamine 5'-phosphate oxidase: A4W93_19680.

C1-unit interconversion, prokaryotes (module M00140, partly present):
(1) Tetrahydrofolate => 5,10-Methylenetetrahydrofolate. 5,10-Methylenetetrahydrofolate + Glycine + H2O <=> Tetrahydrofolate + L-Serine (R00945, EC 2.1.2.1). Catalysed by glycine hydroxymethyltransferase: glyA (A4W93_19770).
(2) 5,10-Methylenetetrahydrofolate <=> 5,10-Methenyltetrahydrofolate. 5,10-Methylenetetrahydrofolate + NADP+ <=> 5,10-Methenyltetrahydrofolate + NADPH (R01220, EC 1.5.1.5). Catalysed by methylenetetrahydrofolate dehydrogenase (NADP+) / methenyltetrahydrofolate cyclohydrolase: A4W93_10395.
(3) 5,10-Methenyltetrahydrofolate <=> 10-Formyltetrahydrofolate. 5,10-Methenyltetrahydrofolate + H2O <=> 10-Formyltetrahydrofolate + H+ (R01655, EC 3.5.4.9). Catalysed by methylenetetrahydrofolate dehydrogenase (NADP+) / methenyltetrahydrofolate cyclohydrolase: A4W93_10395.
(4) 10-Formyltetrahydrofolate => Tetrahydrofolate. Reaction R00943. No gene is listed for this step.

Further reactions:
* Uroporphyrinogen III => Precorrin 2. 2 S-Adenosyl-L-methionine + Uroporphyrinogen III <=> 2 S-Adenosyl-L-homocysteine + Precorrin 2 (R03194, EC 2.1.1.107). Catalysed by uroporphyrin-III C-methyltransferase: A4W93_10930; uroporphyrin-III C-methyltransferase: A4W93_06355.
* Sirohydrochlorin => Cobalt-sirohydrochlorin. Sirohydrochlorin + Cobalt ion <=> Cobalt-sirohydrochlorin + 2 H+ (R05807, EC 4.99.1.3). Catalysed by sirohydrochlorin cobaltochelatase: A4W93_13515.
* Cobyrinate => Cob(II)yrinate a,c diamide. Cobyrinate + 2 L-Glutamine + 2 ATP + 2 H2O <=> Cob(II)yrinate a,c diamide + 2 L-Glutamate + 2 ADP + 2 Orthophosphate (R05815, EC 6.3.5.11). Catalysed by cobyrinic acid a,c-diamide synthase: A4W93_09265.
* 1,4-Dihydroxy-2-naphthoyl-CoA => 1,4-Dihydroxy-2-naphthoate. 1,4-Dihydroxy-2-naphthoyl-CoA + H2O <=> 1,4-Dihydroxy-2-naphthoate + CoA (R07262, EC 3.1.2.28). Catalysed by 1,4-dihydroxy-2-naphthoyl-CoA hydrolase: A4W93_06735.
* Hydrogenobyrinate => Hydrogenobyrinate a,c diamide. Hydrogenobyrinate + 2 L-Glutamine + 2 ATP + 2 H2O <=> Hydrogenobyrinate a,c diamide + 2 Orthophosphate + 2 L-Glutamate + 2 ADP (R05224, EC 6.3.5.9). Catalysed by cobyrinic acid a,c-diamide synthase: A4W93_09265.
* Hydrogenobyrinate a,c diamide => Cob(II)yrinate a,c diamide. Hydrogenobyrinate a,c diamide + Cobalt ion + ATP + H2O <=> Cob(II)yrinate a,c diamide + Orthophosphate + ADP + H+ (R05227, EC 6.6.1.2). Catalysed by cobaltochelatase CobN: A4W93_22735.
* Demethylmenaquinol => Menaquinol. Demethylmenaquinol + S-Adenosyl-L-methionine <=> Menaquinol + S-Adenosyl-L-homocysteine (R09736, EC 2.1.1.163). Catalysed by demethylmenaquinone methyltransferase / 2-methoxy-6-polyprenyl-1,4-benzoquinol methylase: A4W93_21360.
* Coproporphyrin III => Fe-coproporphyrin III. Fe-coproporphyrin III + 2 H+ <=> Coproporphyrin III + Fe2+ (R11329, EC 4.99.1.9). Catalysed by protoporphyrin/coproporphyrin ferrochelatase: A4W93_13400.
* D-Mannose 1-phosphate => GDP-mannose. GTP + D-Mannose 1-phosphate <=> Diphosphate + GDP-mannose (R00885, EC 2.7.7.13). Catalysed by mannose-1-phosphate guanylyltransferase: A4W93_06265.
* D-Glucose 1-phosphate => UDP-glucose. UTP + D-Glucose 1-phosphate <=> Diphosphate + UDP-glucose (R00289, EC 2.7.7.9). Catalysed by UTP--glucose-1-phosphate uridylyltransferase: A4W93_20590.
* UDP-glucose => UDP-glucuronate. UDP-glucose + H2O + 2 NAD+ <=> UDP-glucuronate + 2 NADH + 2 H+ (R00286, EC 1.1.1.22). Catalysed by UDPglucose 6-dehydrogenase: A4W93_23475.
* L-Gulonate => L-Gulono-1,4-lactone. L-Gulono-1,4-lactone + H2O <=> L-Gulonate (R02933, EC 3.1.1.17). Catalysed by gluconolactonase: A4W93_05235.
* Thiamin monophosphate => Thiamine. Thiamin monophosphate + H2O <=> Thiamine + Orthophosphate (R02135, EC 3.1.3.1). Catalysed by alkaline phosphatase: A4W93_09955, A4W93_22860, A4W93_22865.
* (2R)-O-Phospho-3-sulfolactate => (2R)-3-Sulfolactate. (2R)-O-Phospho-3-sulfolactate + H2O <=> (2R)-3-Sulfolactate + Orthophosphate (R05789, EC 3.1.3.71). Catalysed by 2-phosphosulfolactate phosphatase: A4W93_04680.
* 3-Aminopropanal => beta-Alanine. 3-Aminopropanal + NAD+ + H2O <=> beta-Alanine + NADH + H+ (R00904, EC 1.2.1.3). Catalysed by aldehyde dehydrogenase (NAD+): A4W93_01495, A4W93_01725, A4W93_18540, A4W93_26880.
* 8-Amino-7-(carboxyamino)nonanoate => Dethiobiotin. 8-Amino-7-(carboxyamino)nonanoate + ATP <=> Dethiobiotin + ADP + Orthophosphate (R12934, EC 6.3.3.3). Catalysed by dethiobiotin synthetase: A4W93_29120.
* Chorismate => 4-Amino-4-deoxychorismate. Chorismate + L-Glutamine <=> 4-Amino-4-deoxychorismate + L-Glutamate (R01716, EC 2.6.1.85). Catalysed by para-aminobenzoate synthetase component I: A4W93_29105.
* Phylloquinone => Phylloquinol. Phylloquinone + NADH + H+ <=> Phylloquinol + NAD+ (R03816, EC 1.6.5.2). Catalysed by NAD(P)H dehydrogenase (quinone): A4W93_24760; NAD(P)H dehydrogenase (quinone): A4W93_18505; NAD(P)H dehydrogenase (quinone): A4W93_00600.
* Heme => Heme O. Heme + H2O + trans,trans-Farnesyl diphosphate <=> Heme O + Diphosphate (R07411, EC 2.5.1.141). Catalysed by heme o synthase: A4W93_14950, A4W93_23720.
* GTP => 7,8-Dihydroneopterin 3'-triphosphate. GTP + H2O <=> 7,8-Dihydroneopterin 3'-triphosphate + Formate (R00424, EC 3.5.4.16). Catalysed by GTP cyclohydrolase IA: A4W93_27110.
* 4-Methyl-5-(2-phosphooxyethyl)thiazole + 4-Amino-5-hydroxymethyl-2-methylpyrimidine diphosphate => Thiamin monophosphate. 4-Amino-5-hydroxymethyl-2-methylpyrimidine diphosphate + 4-Methyl-5-(2-phosphooxyethyl)thiazole <=> Diphosphate + Thiamin monophosphate (R03223, EC 2.5.1.3). Catalysed by hydroxymethylpyrimidine kinase / phosphomethylpyrimidine kinase / thiamine-phosphate diphosphorylase: A4W93_26675.
* Menaquinone => Menaquinol. Menaquinone + H+ + NADH <=> Menaquinol + NAD+ (R02964, EC 1.6.5.2). Catalysed by NAD(P)H dehydrogenase (quinone): A4W93_24760; NAD(P)H dehydrogenase (quinone): A4W93_18505; NAD(P)H dehydrogenase (quinone): A4W93_00600.
* NAD+ => NADP+. ATP + NAD+ <=> ADP + NADP+ (R00104, EC 2.7.1.23). Catalysed by NAD+ kinase: ppnK (A4W93_05005).
* Dihydrofolate <=> Folate. Dihydrofolate + NAD+ <=> Folate + NADH + H+ (R02235, EC 1.5.1.3). Catalysed by dihydrofolate reductase: A4W93_08335.
* Folate => Tetrahydrofolate. Tetrahydrofolate + 2 NAD+ <=> Folate + 2 NADH + 2 H+ (R00937, EC 1.5.1.3). Catalysed by dihydrofolate reductase: A4W93_08335.
* Tetrahydrofolate <=> THF-L-glutamate. ATP + Tetrahydrofolate + L-Glutamate <=> ADP + Orthophosphate + THF-L-glutamate (R00942, EC 6.3.2.17). Catalysed by dihydrofolate synthase / folylpolyglutamate synthase: A4W93_11680.
* Folate => Tetrahydrofolate. Tetrahydrofolate + 2 NADP+ <=> Folate + 2 NADPH + 2 H+ (R00940, EC 1.5.1.3). Catalysed by dihydrofolate reductase: A4W93_08335.
* Dihydrofolate <=> Folate. Dihydrofolate + NADP+ <=> Folate + NADPH + H+ (R02236, EC 1.5.1.3). Catalysed by dihydrofolate reductase: A4W93_08335.
* 4-Amino-5-hydroxymethyl-2-methylpyrimidine => 4-Amino-2-methyl-5-(phosphooxymethyl)pyrimidine. ATP + 4-Amino-5-hydroxymethyl-2-methylpyrimidine <=> ADP + 4-Amino-2-methyl-5-(phosphooxymethyl)pyrimidine (R03471, EC 2.7.1.49). Catalysed by hydroxymethylpyrimidine/phosphomethylpyrimidine kinase: A4W93_23995; hydroxymethylpyrimidine kinase / phosphomethylpyrimidine kinase / thiamine-phosphate diphosphorylase: A4W93_26675.
* Enzyme N6-(dihydrolipoyl)lysine <=> Enzyme N6-(lipoyl)lysine. Enzyme N6-(dihydrolipoyl)lysine + NAD+ <=> Enzyme N6-(lipoyl)lysine + NADH + H+ (R07618, EC 1.8.1.4). Catalysed by dihydrolipoyl dehydrogenase: A4W93_10420, A4W93_12825.
* L-Methionine => S-Adenosyl-L-methionine. Orthophosphate + Diphosphate + S-Adenosyl-L-methionine <=> ATP + L-Methionine + H2O (R00177, EC 2.5.1.6). Catalysed by S-adenosylmethionine synthetase: A4W93_03095.
* Nicotinate => Nicotinate D-ribonucleotide. Nicotinate D-ribonucleotide + Diphosphate + ADP + Orthophosphate <=> Nicotinate + 5-Phospho-alpha-D-ribose 1-diphosphate + ATP + H2O + H+ (R01724, EC 6.3.4.21). Catalysed by nicotinate phosphoribosyltransferase: A4W93_24600.
* Cob(I)alamin => Cobamide coenzyme. ATP + Cob(I)alamin <=> Triphosphate + Cobamide coenzyme (R01492, EC 2.5.1.17). Catalysed by cob(I)alamin adenosyltransferase: A4W93_09270.
* 3-(4-Hydroxyphenyl)pyruvate => Homogentisate. 3-(4-Hydroxyphenyl)pyruvate + Oxygen <=> Homogentisate + CO2 (R02521, EC 1.13.11.27). Catalysed by 4-hydroxyphenylpyruvate dioxygenase: A4W93_11745, A4W93_14410.
* L-Cysteine => [Enzyme]-S-sulfanylcysteine. [Enzyme]-cysteine + L-Cysteine <=> [Enzyme]-S-sulfanylcysteine + L-Alanine (R07460, EC 2.8.1.7). Catalysed by cysteine desulfurase: A4W93_09340.
* 7,8-Dihydrobiopterin => Tetrahydrobiopterin. Tetrahydrobiopterin + NADP+ <=> 7,8-Dihydrobiopterin + NADPH + H+ (R11765, EC 1.5.1.3). Catalysed by dihydrofolate reductase: A4W93_08335.
* THF-polyglutamate <=> THF-polyglutamate. ATP + THF-polyglutamate(n) + L-Glutamate <=> ADP + Orthophosphate + THF-polyglutamate(n+1) (R04241, EC 6.3.2.17). Catalysed by dihydrofolate synthase / folylpolyglutamate synthase: A4W93_11680.

Modules complete in this genome:
* Riboflavin biosynthesis, plants and bacteria, GTP => riboflavin/FMN/FAD (M00125)
* Tetrahydrofolate biosynthesis, GTP => THF (M00126)
* Adenine ribonucleotide biosynthesis, IMP => ADP,ATP (M00049)
* Pyrimidine ribonucleotide biosynthesis, UMP => UDP/UTP,CDP/CTP (M00052)
* NAD biosynthesis, aspartate => quinolinate => NAD (M00115)
* Glutathione biosynthesis, glutamate => glutathione (M00118)
* Pantothenate biosynthesis, valine/L-aspartate => pantothenate (M00119)
* Coenzyme A biosynthesis, pantothenate => CoA (M00120)
* Heme biosynthesis, plants and bacteria, glutamate => heme (M00121)
* Cobalamin biosynthesis, cobyrinate a,c-diamide => cobalamin (M00122)
* Biotin biosynthesis, pimeloyl-ACP/CoA => biotin (M00123)
* Lipoic acid biosynthesis, plants and bacteria, octanoyl-ACP => dihydrolipoyl-E2/H (M00881)
* Molybdenum cofactor biosynthesis, GTP => molybdenum cofactor (M00880)
